One subsystem of AGORA2 Helicobacter pylori NQ4053, a genome-scale metabolic model of Helicobacter pylori NQ4053, version 2.01: 8 reactions and 8 genes.
Reactions are grouped by the subsystem they have in other AGORA2 strains.

1. 8-amino-7-oxononanoate synthase, EC 2.3.1.47
   L-alanine + H+ + Pimeloyl-CoA <=> 8-Amino-7-oxononanoate + CO2 + CoA  (cytoplasm)

2. adenosylmethionine-8-amino-7-oxononanoate transaminase, EC 2.6.1.62
   8-Amino-7-oxononanoate + S-Adenosyl-L-methionine <=> S-Adenosyl-4-methylthio-2-oxobutanoate + 7,8-Diaminononanoate  (cytoplasm)
   Genes: 992027.3.939.peg

3. dethiobiotin synthase, EC 6.3.3.3
   ATP + CO2 + 7,8-Diaminononanoate => ADP + Dethiobiotin + 3 H+ + phosphate  (cytoplasm)
   Genes: 992027.3.102.peg

4. Biotin synthase, EC 2.8.1.6
   S-Adenosyl-L-methionine + Dethiobiotin + Sulfur => Biotin + 5-Deoxyadenosine + H+ + L-methionine  (cytoplasm)
   Genes: 992027.3.5.peg

5. Biotin sulfoxide reductase, EC 1.-.-.-
   d-biotin d-sulfoxide + H+ + NADH => Biotin + H2O + NAD+  (cytoplasm)
   Genes: AYS37_RS05250 or WP_000028253.1

6. Biotin sulfoxide reductase, EC 1.-.-.-
   d-biotin d-sulfoxide + H+ + NADPH => Biotin + H2O + NADP+  (cytoplasm)
   Genes: WP_000028253.1 or AYS37_RS05250

7. biotin-carboxyl-carrier-protein:carbon-dioxide ligase (ADP-forming)
   Holocarboxylase (biotin covalent bound to Lys residue of apoC) + ATP + Bicarbonate => ADP + Carboxybiotin-carboxyl-carrier protein + H+ + phosphate  (cytoplasm)
   Genes: AYS37_RS05430 and unknown genes and AYS37_RS05435

8. Malonyl-CoA methyltransferase BioC, EC 2.1.1.197
   S-Adenosyl-L-methionine + Malonyl-CoA => S-Adenosyl-L-homocysteine + Malonyl-CoA methyl ester  (cytoplasm)
   Genes: 992027.3.1330_2.peg

Genes: 992027.3.939.peg, AYS37_RS05250, WP_000028253.1, AYS37_RS05430, AYS37_RS05435, 992027.3.5.peg, 992027.3.102.peg, 992027.3.1330_2.peg

Subsystem: Biotin metabolism